One subsystem of Sphingomonas_sp__Leaf17_SEED_model (roschlec/phdproject), a genome-scale metabolic model of Sphingomonas sp. Leaf17: 4 reactions and 5 genes.
The model file names no subsystems; reactions are grouped by the subsystem or pathway that their identifiers have in BiGG, VMH, KEGG or MetaCyc, so a group may be only a fragment of its pathway.

1. N6-D-Biotinyl-L-lysine amidohydrolase, EC 3.5.1.12
   H2O + Biocytin ⇌ L-Lysine + BIOT  (cytosol_0)
   Genes: fig|1735683.4.peg.2229

2. 6 Carboxyhexanoyl CoA L alanine C carboxyhexanoyltransferase decarboxylating, EC 2.3.1.47
   L-Alanine + H+ + Pimeloyl-CoA → CoA + CO2 + 8-Amino-7-oxononanoate  (cytosol_0)
   Genes: fig|1735683.4.peg.1942 or fig|1735683.4.peg.377

3. S-Adenosyl-L-methionine:8-amino-7-oxononanoate aminotransferase, EC 2.6.1.62
   S-Adenosyl-L-methionine + 8-Amino-7-oxononanoate ⇌ 7-8-Diaminononanoate + S-Adenosyl-4-methylthio-2-oxobutanoate  (cytosol_0)
   Genes: fig|1735683.4.peg.1940

4. 7,8-Diaminononanoate:carbon-dioxide cyclo-ligase, EC 6.3.3.3
   ATP + CO2 + 7-8-Diaminononanoate → ADP + Phosphate + 3 H+ + Dethiobiotin  (cytosol_0)
   Genes: fig|1735683.4.peg.1941

Subsystem: Biotin metabolism